Organism: Saccharomyces cerevisiae
Category: Metabolite Pathway / Metabolic

Summary
The biosynthesis of cardiolipin (CL) begins in the endoplasmic reticulum. Glycerone phosphate interacts with an NADPH resulting in the release of NADP and glycerol 3-phosphate. Glycerol 3-phosphate reacts with glycerol-3-phosphate O-acyltransferase resulting in the release of 1-acyl-sn-glycerol 3-phosphate (lysophosphatidic acid or LysoPA). The resulting compound reacts with an acyl-CoA via lysophosphatidate acyltransferase, resulting in the release of a phosphatidic acid (PA or 1,2-diacyl-sn-glycerol 3-phosphate). Phosphatidic acid is transported to the mitochondrial outer membrane. Once in, it gets transported into the mitochondrial inner membrane. The phosphatidic acid reacts with cytidine triphosphate through a phosphatidate cytidyltransferase resulting in the release of a CDP-diacylglycerol (CDP-DG). The resulting compound reacts with a glycerol 3-phosphate through a CDP-diacylglycerol-glycerol-3-phosphate 3-phosphatidyltransferase resulting in the release of cytidine monophosphate and phosphatidylglycerophosphate (PGP). PGP reacts with phosphatidylglycerophosphatase GEP4 resulting in the release of phosphatidylglycerol (PG). PG reacts with a CDP-DG through a cardiolipin synthase resulting in the release of CL and cytidine monophosphate. Cardiolipin remodelling begins with the removal of an acyl chain to form 1-monolysocardiolipin (1-MLCL) via the lipase Cld1p. This is followed by the enzyme Taz1p transferring an acyl chain from a phospholipid (e.g. phosphatidylcholine) to reform cardiolipin.

Proteins
Glycerol-3-phosphate O-acyltransferase 2 (GPT2, P36148); Glycerol-3-phosphate O-acyltransferase 1 (SCT1, P32784); acyl-CoA:lyso-phospholipid acyltransferase (ALE1, Q08548); Probable 1-acyl-sn-glycerol-3-phosphate acyltransferase (SLC1, P33333); Lipase 4 (TGL4, P36165); Lysophosphatidic acid:oleoyl-CoA acyltransferase 1 (LOA1, Q06508); Lipase 5 (TGL5, Q12043); CDP-diacylglycerol--glycerol-3-phosphate 3-phosphatidyltransferase (PGS1, P25578); Phosphatidate cytidylyltransferase, mitochondrial (TAM41, P53230); Phosphatidylglycerophosphatase GEP4, mitochondrial (GEP4, P38812); Protein UPS1, mitochondrial (UPS1, Q05776); Mitochondrial distribution and morphology protein 34 (MDM34, P53083); Phosphatidate cytidylyltransferase (CDS1, P38221); Mitochondrial distribution and morphology protein 35 (MDM35, O60200); Maintenance of mitochondrial morphology protein 1 (MMM1, P41800); Mitochondrial distribution and morphology protein 10 (MDM10, P18409); Mitochondrial distribution and morphology protein 12 (MDM12, Q92328); Cardiolipin synthase (CMP-forming) (CRD1, Q07560); lipase Cldp1 (CENPK1137D_3078, N1P9W4); transacylase Taz1p (CENPK1137D_1833, N1NWI7)

Metabolites
(2E)-Hexadecenoyl-CoA; 1-MLCL(0:0/16:0/16:0/16:0); 1-palmitoylglycerol 3-phosphate; 2-MLCL(16:0/16:0/16:0/0:0); CDP-DG(14:1(9Z)/15:1(11Z)); CDP-DG(18:1(9Z)/25:1(11Z)); CL(14:1(9Z)/15:1(11Z)/18:1(9Z)/25:1(11Z)); Coenzyme A; Cytidine monophosphate; Cytidine triphosphate; Glycerol 3-phosphate; Glycerone phosphate; Hydrogen Ion; NADP; NADPH; PA(14:1(9Z)/15:1(11Z)); PG(16:0/16:0); PGP(16:0/16:0); Palmityl-CoA; Phosphate; Pyrophosphate; Water

Reactions
1. Hydrogen Ion + Glycerone phosphate + NADPH => NADP + Glycerol 3-phosphate
2. (2E)-Hexadecenoyl-CoA + Glycerol 3-phosphate => Coenzyme A + 1-palmitoylglycerol 3-phosphate; catalyst: Glycerol-3-phosphate O-acyltransferase (GPT2, SCT1)
3. Palmityl-CoA + 1-palmitoylglycerol 3-phosphate => Coenzyme A + PA(14:1(9Z)/15:1(11Z)); catalyst: oleoyl-CoA: lysophosphatidate acyltransferase (LOA1, ALE1, TGL4, SLC1, TGL5)
4. Transport: PA(14:1(9Z)/15:1(11Z)) [Mitochondrial Outer Membrane] => PA(14:1(9Z)/15:1(11Z)) [Inner Membrane]; transporter: Ups1/Mdm35p heterodimer (UPS1, MDM35)
5. Transport: PA(14:1(9Z)/15:1(11Z)) [Endoplasmic Reticulum] => PA(14:1(9Z)/15:1(11Z)) [Mitochondrial Outer Membrane]; transporter: ERMES COMPLEX (MMM1, MDM12, MDM10, MDM34)
6. Cytidine triphosphate + Hydrogen Ion + PA(14:1(9Z)/15:1(11Z)) => Pyrophosphate + CDP-DG(14:1(9Z)/15:1(11Z)); catalyst: Phosphatidate cytidylyltransferase (CDS1, TAM41); EC 2.7.7.41
7. Glycerol 3-phosphate + CDP-DG(14:1(9Z)/15:1(11Z)) => Cytidine monophosphate + PGP(16:0/16:0) + Hydrogen Ion; catalyst: CDP-diacylglycerol--glycerol-3-phosphate 3-phosphatidyltransferase (PGS1); EC 2.7.8.5
8. Water + PGP(16:0/16:0) => PG(16:0/16:0) + Phosphate; catalyst: Phosphatidylglycerophosphatase GEP4, mitochondrial (GEP4); EC 3.1.3.27
9. PG(16:0/16:0) + CDP-DG(18:1(9Z)/25:1(11Z)) => Cytidine monophosphate + Hydrogen Ion + CL(14:1(9Z)/15:1(11Z)/18:1(9Z)/25:1(11Z)); catalyst: Cardiolipin synthase (CMP-forming) (CRD1); EC 2.7.8.41
10. CL(14:1(9Z)/15:1(11Z)/18:1(9Z)/25:1(11Z)) => CL(14:1(9Z)/15:1(11Z)/18:1(9Z)/25:1(11Z)) (the change is not specified)
11. CL(14:1(9Z)/15:1(11Z)/18:1(9Z)/25:1(11Z)) => 1-MLCL(0:0/16:0/16:0/16:0); catalyst: lipase Cldp1 (CENPK1137D_3078)
12. 1-MLCL(0:0/16:0/16:0/16:0) => 2-MLCL(16:0/16:0/16:0/0:0)
13. 2-MLCL(16:0/16:0/16:0/0:0) => 2-MLCL(16:0/16:0/16:0/0:0) (the change is not specified)
14. 2-MLCL(16:0/16:0/16:0/0:0) => CL(14:1(9Z)/15:1(11Z)/18:1(9Z)/25:1(11Z)); catalyst: transacylase Taz1p (CENPK1137D_1833)

References
PMID 8196651, PMID 7961476, PMID 15210723, PMID 7476212, PMID 8789261, PMID 9169874, PMID 11544256, PMID 8196765, PMID 24374639, PMID 7608137, PMID 1332308, PMID 8972579, PMID 8203164

Pathway: Cardiolipin Biosynthesis CL(14:1(9Z)/15:1(11Z)/18:1(9Z)/25:1(11Z)) (SMP0010034, PW010892)